Skeletal Muscle ['T3(81448)'] (ACabbia/tissueModels-distance): Sphingolipid metabolism
Organism: an organism or community that the file does not name
26 reactions and 25 genes.
The model file names no subsystems; reactions are grouped by the subsystem or pathway that their identifiers have in BiGG, VMH, KEGG or MetaCyc, so a group may be only a fragment of its pathway.

reaction | equation | compartment | EC | gene rule | PMID
Lactosylceramide 4-alpha-galactosyltransferase | beta-D-galactosyl-(1->4)-beta-D-glucosyl-(1<->1)-N-acylsphingosine + UDP-D-galactose(2-) -> H+ + trihexosyl ceramide + UDP(3-) | Golgi apparatus | - | HGNC:18149 | -
Beta-1,3-galactosyltransferase 3 | trihexosyl ceramide + UDP-N-acetyl-D-galactosamine(2-) -> N-acetyl-beta-D-galactosaminyl-(1->3)-alpha-D-galactosyl-(1->4)-beta-D-galactosyl-(1->4)-beta-D-glucosylceramide + H+ + UDP(3-) | Golgi apparatus | - | HGNC:918 | -
Beta-1,3-galactosyltransferase 5 | N-acetyl-beta-D-galactosaminyl-(1->3)-alpha-D-galactosyl-(1->4)-beta-D-galactosyl-(1->4)-beta-D-glucosylceramide + UDP-D-galactose(2-) -> beta-D-Galp-(1->3)-beta-D-GalpNAc-(1->3)-alpha-D-Galp-(1->4)-beta-D-Galp-(1->4)-beta-D-Glcp-(1<->1')-Cer + H+ + UDP(3-) | Golgi apparatus | - | HGNC:920 | -
Galactoside 2-alpha-L-fucosyltransferase 1 | beta-D-Galp-(1->3)-beta-D-GalpNAc-(1->3)-alpha-D-Galp-(1->4)-beta-D-Galp-(1->4)-beta-D-Glcp-(1<->1')-Cer + GDP-L-fucose(2-) -> fucosyl galactosylgloboside + GDP(3-) + H+ | Golgi apparatus | - | HGNC:4012 | -
Glucosylceramidase | D-glucosyl-N-acylsphingosine + H2O -> N-acylsphingosine + D-glucopyranose | cytoplasm | - | HGNC:4177 | -
Ceramide kinase | ATP(4-) + N-acylsphingosine -> ADP(3-) + N-acylsphingosine 1-phosphate(2-) + H+ | cytoplasm | - | HGNC:19256 | -
galactosidase, alpha | Digalactosylceramide + H2O -> D-galactose + N-acyl-beta-D-galactosylsphingosine | lysosome | - | HGNC:4296 | -
Galactocerebrosidase | N-acyl-beta-D-galactosylsphingosine + H2O -> N-acylsphingosine + D-galactose | lysosome | - | HGNC:4115 | -
N-acylsphingosine amidohydrolase | N-acylsphingosine + H2O -> fatty acid anion + sphingosine(1+) | lysosome | - | HGNC:735 | -
Sphingosine-1-phosphate lyase | H2O + sphingosine 1-phosphate(1-) -> O-phosphonatoethanaminium(1-) + H+ + palmitate | endoplasmic reticulum | - | HGNC:10817 | -
Lactosylceramide alpha-2,3-sialyltransferase, Golgi apparatus | CMP-N-acetyl-beta-neuraminate(2-) + beta-D-galactosyl-(1->4)-beta-D-glucosyl-(1<->1)-N-acylsphingosine -> CMP(2-) + alpha-N-acetylneuraminosyl-(2->3)-beta-D-galactosyl-(1->4)-beta-D-glucosyl-(1<->1')-N-acylsphingosine(1-) + H+ | Golgi apparatus | - | HGNC:10872 | -
Beta-1,4 N-acetylgalactosaminyltransferase | alpha-N-acetylneuraminosyl-(2->3)-beta-D-galactosyl-(1->4)-beta-D-glucosyl-(1<->1')-N-acylsphingosine(1-) + UDP-N-acetyl-D-galactosamine(2-) -> beta-D-GalNAc-(1->4)-[alpha-Neu5Ac-(2->3)]-beta-D-Gal-(1->4)-beta-D-Glc-(1<->1')-Cer(1-) + H+ + UDP(3-) | Golgi apparatus | - | HGNC:4117 | -
Beta-1,3-galactosyltransferase 4 | beta-D-GalNAc-(1->4)-[alpha-Neu5Ac-(2->3)]-beta-D-Gal-(1->4)-beta-D-Glc-(1<->1')-Cer(1-) + UDP-D-galactose(2-) -> alpha-N-acetylneuraminosyl-(2->3)-[beta-D-galactosyl-(1->3)-N-acetyl-beta-D-galactosaminyl-(1->4)]-beta-D-galactosyl-(1->4)-beta-D-glucosyl-(1<->1')--N-acylsphingosine + UDP(3-) | Golgi apparatus | - | HGNC:919 | -
CMP-N-acetylneuraminate-beta-galactosamide-alpha-2,3-sialyltransferase, Golgi apparatus | CMP-N-acetyl-beta-neuraminate(2-) + alpha-N-acetylneuraminosyl-(2->3)-[beta-D-galactosyl-(1->3)-N-acetyl-beta-D-galactosaminyl-(1->4)]-beta-D-galactosyl-(1->4)-beta-D-glucosyl-(1<->1')--N-acylsphingosine -> CMP(2-) + alpha-N-acetylneuraminosyl-(2->3)-beta-D-galactosyl-(1->3)-N-acetyl-beta-D-galactosaminyl-(1->4)-[alpha-N-acetylneuraminosyl-(2->3)]-beta-D-galactosyl-(1->4)-beta-D-glucosyl-(1<->1')-N-acylsphingosine | Golgi apparatus | - | HGNC:10863 | -
Beta-galactoside alpha-2,3-sialyltransferase | CMP-N-acetyl-beta-neuraminate(2-) + alpha-N-acetylneuraminosyl-(2->3)-beta-D-galactosyl-(1->3)-N-acetyl-beta-D-galactosaminyl-(1->4)-[alpha-N-acetylneuraminosyl-(2->3)]-beta-D-galactosyl-(1->4)-beta-D-glucosyl-(1<->1')-N-acylsphingosine -> CMP(2-) + alpha-Neu5Ac-(2->8)-alpha-Neu5Ac-(2->3)-beta-Gal-(1->3)-beta-GalNAc-(1->4)-[alpha-Neu5Ac-(2->3)]-beta-Gal-(1->4)-beta-Glc-(1<->1')-Cer | Golgi apparatus | - | HGNC:17827 | -
sphingosine kinase 2 | ATP(4-) + sphingosine(1+) -> ADP(3-) + H+ + sphingosine 1-phosphate(1-) | cytoplasm | 2.7.1.91 | HGNC:11240 or HGNC:18859 | -
sphinganine-1-phosphate palmitaldehyde-lyase Sphingolipid metabolism EC:4.1.2.27 | sphingosine 1-phosphate(1-) -> Hexadecenal + O-phosphonatoethanaminium(1-) | cytoplasm | - | HGNC:10817 | -
hexadecanal:NADP+ delta2-oxidoreductase EC:1.3.1.27 | Hexadecenal + H+ + NADPH(4-) -> hexadecanal + NADP(3-) | cytoplasm | - | - | -
dihydroceramide desaturase | dihydroceramide + NADP(3-) -> N-acylsphingosine + H+ + NADPH(4-) | cytoplasm | - | HGNC:13709 or HGNC:13709 or HGNC:20113 | -
Ceramide glucosyltransferase | N-acylsphingosine + UDP-D-glucose(2-) -> D-glucosyl-N-acylsphingosine + H+ + UDP(3-) | endoplasmic reticulum | - | HGNC:12524 | -
S-Adenosyl-L-methionine:methylethanolamine phosphate N-methyltransferase Glycerophospholipid metabolism EC:2.1.1.103 | N-methylethanolaminium phosphate(1-) + S-adenosyl-L-methionine <-> N,N-dimethylethanolamine phosphate + S-adenosyl-L-homocysteine + 2 H+ | cytoplasm | 2.1.1.103 | - | -
S-Adenosyl-L-methionine:phosphodimethylethanolamine N-methyltransferase Glycerophospholipid metabolism EC:2.1.1.103 | N,N-dimethylethanolamine phosphate + S-adenosyl-L-methionine <-> S-adenosyl-L-homocysteine + choline phosphate(1-) | cytoplasm | 2.1.1.103 | - | -
dihydroceramide desaturase | dihydroceramide + FAD -> N-acylsphingosine + FADH2(2-) | cytoplasm | - | HGNC:13709 or HGNC:13709 or HGNC:20113 | -
dihydrosphingosine N-acyltransferase | fatty acyl-CoA + sphinganine(1+) -> coenzyme A(4-) + dihydroceramide + 5 H+ | cytoplasm | - | - | -
sphingolipid long chain base kinase (sphinganine) | ATP(4-) + sphinganine(1+) -> ADP(3-) + H+ + sphinganine 1-phosphate(1-) | cytoplasm | 2.7.1.91 | HGNC:11240 or HGNC:18859 | -
3-sn-phosphatidate phosphohydrolase Sphingolipid metabolism EC:3.1.3.4 | H2O + sphinganine 1-phosphate(1-) -> phosphate + sphinganine(1+) | cytoplasm | - | HGNC:17720 or HGNC:19953 or HGNC:9228 or HGNC:9229 or HGNC:9230 | -